A KEGG organism pathway
Organism: Pseudomonas putida NBRC 14164 (Prokaryotes > Bacteria > other Gammaproteobacteria > Pseudomonas)
Projected from a reference pathway through KEGG orthologs, so not all of it need apply to this organism.

Reactions:
* Palmitoyl-CoA => Hexadecanoic acid. Palmitoyl-CoA + H2O <=> CoA + Hexadecanoic acid (R01274, EC 3.1.2.2, 3.1.2.20, 3.1.2.-). Catalysed by acyl-CoA thioesterase I: tesA (PP4_35000); acyl-CoA thioesterase II: tesB (PP4_47440); acyl-CoA thioesterase: PP4_53920.
* Stearoyl-CoA => Oleoyl-CoA. Stearoyl-CoA + 2 Ferrocytochrome b5 + Oxygen + 2 H+ <=> Oleoyl-CoA + 2 Ferricytochrome b5 + 2 H2O (R02222, EC 1.14.19.1). Catalysed by stearoyl-CoA desaturase (Delta-9 desaturase): desA (PP4_02350).
* Palmitoyl-CoA => Palmitoleoyl-CoA. Palmitoyl-CoA + 2 Ferrocytochrome b5 + Oxygen + 2 H+ <=> Palmitoleoyl-CoA + 2 Ferricytochrome b5 + 2 H2O (R12173, EC 1.14.19.1). Catalysed by stearoyl-CoA desaturase (Delta-9 desaturase): desA.

This pathway is Biosynthesis of unsaturated fatty acids - Pseudomonas putida NBRC 14164.
KEGG pathway ppun01040
Class: Metabolism > Lipid metabolism
